AGORA2 Blautia torques ERR1203966: Aminosugar metabolism
Organism: Blautia torques ERR1203966
12 reactions and 14 genes.

reaction | equation | compartment | EC | gene rule | PMID
N-Acetylglucosamine-6-Phosphate Deacetylase | N-acetyl-D-glucosamine 6-phosphate(2-) + H2O → Acetate + D-Glucosamine 6-phosphate | cytosol | 3.5.1.25 | ERR1203966.contigs.RAST.CDS.1269 | -
Glucosamine-6-Phosphate Deaminase | D-Glucosamine 6-phosphate + H2O → D-Fructose 6-phosphate + Ammonium | cytosol | 3.5.99.6 | ERR1203966.contigs.RAST.CDS.788 | -
Glutamine-Fructose-6-Phosphate Transaminase | D-Fructose 6-phosphate + L-glutamine → D-Glucosamine 6-phosphate + L-glutamate | cytosol | 2.6.1.16 | ERR1203966.contigs.RAST.CDS.2490 | -
Hexosaminidase | N,N-diacetylchitobiose + H2O ⇌ 2 N-acetyl-D-glucosamine | cytosol | 3.2.1.52 | ERR1203966.contigs.RAST.CDS.2458 or ERR1203966.contigs.RAST.CDS.2473 or ERR1203966.contigs.RAST.CDS.447 or ERR1203966.contigs.RAST.CDS.1449 | -
N-Acetylglucosamine 2-Epimerase | N-acetyl-D-glucosamine ⇌ N-acetyl-D-mannosamine | cytosol | 5.1.3.8 | ERR1203966.contigs.RAST.CDS.191 | -
UDP-N-acetyl-D-glucosamine 2-epimerase (Hydrolysis) | H2O + UDP-N-acetyl-alpha-D-glucosamine(2-) ⇌ N-acetyl-D-mannosamine + H+ + UDP | cytosol | 3.2.1.183, 5.1.3.14, 5.1.3.7 | ERR1203966.contigs.RAST.CDS.1635 | -
UDP-N-Acetylglucosamine Diphosphorylase | N-Acetyl-D-glucosamine 1-phosphate + H+ + UTP → Diphosphate + UDP-N-acetyl-alpha-D-glucosamine(2-) | cytosol | 2.7.7.23 | unknown gene and ERR1203966.contigs.RAST.CDS.2693 | -
UDP-N-acetylglucosamine 2-epimerase | UDP-N-acetyl-alpha-D-glucosamine(2-) ⇌ UDP-N-acetyl-D-mannosamine | cytosol | 5.1.3.14 | ERR1203966.contigs.RAST.CDS.1635 | -
beta-1,4-N-acetylmannosaminyltransferase | UDP-N-acetyl-D-mannosamine + Undecaprenyl diphospho N-acetyl-glucosamine ⇌ N-Acetyl-beta-D-mannosaminyl-1,4-N-acetyl-D- glucosaminyldiphosphoundecaprenol + H+ + UDP | cytosol | 2.4.1.187 | ERR1203966.contigs.RAST.CDS.1629 | -
UDP-N-Acetylglucosamine 4-Epimerase | UDP-N-acetyl-alpha-D-glucosamine(2-) ⇌ UDP-N-acetyl-D-galactosamine(2-) | cytosol | 5.1.3.7 | ERR1203966.contigs.RAST.CDS.2667 | -
UDP-N-acetylglucosamine 1-carboxyvinyltransferase (EC 2.5.1.7) | Phosphoenolpyruvate + UDP-N-acetyl-alpha-D-glucosamine(2-) ⇌ phosphate + UDP-N-acetyl-3-O-(1-carboxyvinyl)-D-glucosamine | cytosol | 2.5.1.7 | ERR1203966.contigs.RAST.CDS.886 | -
UDPgalactopyranose mutase | UDP-D-galactose(2-) → UDP-D-galacto-1,4-furanose | cytosol | 5.4.99.9 | ERR1203966.contigs.RAST.CDS.1479 | -